Sulfur metabolism in Enterococcus faecalis DENG1
Subsystem of 1287066.3 (emmamglass/PATHGENN), a genome-scale metabolic model of Enterococcus faecalis DENG1. It holds 4 reactions and 5 genes.
The model file names no subsystems; reactions are grouped by the subsystem or pathway that their identifiers have in BiGG, VMH, KEGG or MetaCyc, so a group may be only a fragment of its pathway.
Gene identifiers with a prefix, such as lps:LPST_C1108, appear to be sequence matches in KEGG and can belong to other species.

reaction | equation | compartment | EC | gene rule | PMID
rxn33222_c: 3'-Phospho-5'-Adenylyl Sulfate 3'-Phosphohydrolase | H2O + 3-phosphoadenylylsulfate => Phosphate + APS | cytosol | 3.1.3.7 | lps:LPST_C1108 or efn:DENG_01534 or csr:Cspa_c13420 | -
rxn07204_c: alkanesulfonate, reduced-FMN:oxygen oxidoreductase | Alkanesulfonate + O2 + FMNH2 <=> H2O + FMN + Sulfite + RCHO | cytosol | 1.14.14.5 | pam:PANA_1376 | -
rxn04961_c: thiosulfate:6-decylubiquinone oxidoreductase | Decylubiquinone + 2 H2S2O3 <=> Decylubiquinol + Tetrathionate | cytosol | 1.8.5.2 | clg:Calag_1231 | -
rxn00949_c: L-Homocysteine Hydrogen-Sulfide-Lyase (Deaminating; 2-Oxobutanoate-Forming) | H2O + Homocysteine => NH3 + H+ + 2-Oxobutyrate + H2S | cytosol | 4.4.1.2 | - | -

Genes: lps:LPST_C1108, efn:DENG_01534, csr:Cspa_c13420, pam:PANA_1376, clg:Calag_1231